Lipopolysaccharide biosynthesis in Laribacter hongkongensis DSM 14985
Subsystem of 1122157.5 (emmamglass/ProbioticsAndWomensHealth), a genome-scale metabolic model of Laribacter hongkongensis DSM 14985. It holds 22 reactions and 30 genes.
The model file names no subsystems; reactions are grouped by the subsystem or pathway that their identifiers have in BiGG, VMH, KEGG or MetaCyc, so a group may be only a fragment of its pathway.
Gene identifiers with a prefix, such as lhk:LHK_03022, appear to be sequence matches in KEGG and can belong to other species.

- Sedoheptulose7-phosphate ⇌ D-Glycero-D-manno-heptose7-phosphate in the cytosol. sedoheptulose 7-phosphate isomerase (EC 5.3.1.28), encoded by lhk:LHK_03022 or rsb:RS694_17765.
- ATP + D-Glycero-D-manno-heptose7-phosphate ⇌ ADP + H+ + D-Glycero-D-manno-heptose1-7-bisphosphate in the cytosol. D-glycero-D-manno-heptose 7-phosphate kinase (EC 2.7.1.167), encoded by lhk:LHK_00874.
- D-Glycero-D-manno-heptose1-7-bisphosphate + H2O ⇌ D-Glycero-D-manno-heptose1-phosphate + Phosphate in the cytosol. D-Glycero-Beta-D-Manno-Heptose 1,7-Bisphosphate 7-Phosphohydrolase (EC 3.1.3.82), encoded by lhk:LHK_00749 or dak:DaAHT2_1101.
- ATP + D-Glycero-D-manno-heptose1-phosphate → ADP-D-glycero-D-manno-heptose + PPi in the cytosol. D-glycero-D-manno-hepose 1-phosphate adenyltransferase (EC 2.7.7.70), encoded by lhk:LHK_03251.
- ADP-D-glycero-D-manno-heptose ⇌ ADP-L-glycero-D-manno-heptose in the cytosol. ADP-D-glycero-D-manno-heptose 6-epimerase (EC 5.1.3.20), encoded by lhk:LHK_00875.
- Sedoheptulose7-phosphate ⇌ (5R)-5-[(1R)-1-hydroxy-2-(phosphonatooxy)ethyl]-alpha-D-lyxopyranose in the cytosol. D-glycero-alpha-D-manno-heptose 7-phosphate aldose-ketose-isomerase (EC 5.3.1.28), encoded by lhk:LHK_03022 or rsb:RS694_17765.
- ATP + (5R)-5-[(1R)-1-hydroxy-2-(phosphonatooxy)ethyl]-alpha-D-lyxopyranose ⇌ (5R)-5-[(1R)-1-hydroxy-2-(phosphonatooxy)ethyl]-1-O-phosphonato-alpha-D-lyxopyranose + ADP + H+ in the cytosol. ATP:D-glycero-alpha-D-manno-heptose 7-phosphate 1-phosphotransferase (EC 2.7.1.168), encoded by rsb:RS694_17775.
- (5R)-5-[(1R)-1-hydroxy-2-(phosphonatooxy)ethyl]-1-O-phosphonato-alpha-D-lyxopyranose + H2O ⇌ 1-O-phosphonato-D-glycero-alpha-D-manno-heptopyranose + Phosphate in the cytosol. D-Glycero-Alpha-D-Manno-Heptose 1,7-Bisphosphate 7-Phosphohydrolase (EC 3.1.3.83), encoded by lhk:LHK_00749 or dak:DaAHT2_1101.
- 1-O-phosphonato-D-glycero-alpha-D-manno-heptopyranose + GTP ⇌ GDP-D-alpha-D-heptose + PPi in the cytosol. Gtp:D-Glycero-Alpha-D-Manno-Heptose 1-Phosphate Guanylyltransferase (EC 2.7.7.71), encoded by rsb:RS694_17780.
- H2O + UDP-2,3-bis(3-hydroxytetradecanoyl)glucosamine → 2 H+ + UMP + Lipid X in the cytosol. Udp-2,3-Diacylglucosamine Pyrophosphatase (EC 3.6.1.54), encoded by lhk:LHK_01229.
- Lipid X + UDP-2,3-bis(3-hydroxytetradecanoyl)glucosamine ⇌ Lipid A disaccharide + UDP in the cytosol. Udp-2,3-Bis(3-Hydroxytetradecanoyl)Glucosamine:2,3-Bis-(3-Hydroxytetradecanoyl)-Alpha-D-Glucosaminyl-1-Phosphate 2,3-Bis(3-Hydroxytetradecanoyl)-Glucosaminyltransferase (EC 2.4.1.182), encoded by lhk:LHK_02278 or bacc:BRDCF_p905.
- Lipid A disaccharide + ATP ⇌ Lipid IV(A) + ADP + H+ in the cytosol. Lipid-A 4'-Kinase (EC 2.7.1.130), encoded by paeu:BN889_03330 or nco:AAW31_10885 or lhk:LHK_01102.
- CMP-KDO + Lipid IV(A) ⇌ KDO-lipid IV(A) + CMP + H+ in the cytosol. Cmp-3-Deoxy-D-Manno-Oct-2-Ulosonate:Lipid Iva 3-Deoxy-D-Manno-Oct-2-Ulosonate Transferase (EC 2.4.99.12), encoded by hhl:Halha_2401 or hor:Hore_18890 or lhk:LHK_00015.
- CMP-KDO + KDO-lipid IV(A) ⇌ kdo2-lipid iva + CMP + H+ in the cytosol. Cmp-3-Deoxy-D-Manno-Oct-2-Ulosonate:(Kdo)-Lipid Iva 3-Deoxy-D-Manno-Oct-2-Ulosonate Transferase (EC 2.4.99.13), encoded by hhl:Halha_2401 or hor:Hore_18890 or lhk:LHK_00015.
- kdo2-lipid iva + Dodecanoyl-ACP ⇌ Lauroyl-KDO2-lipid IV(A) + ACP in the cytosol. LAUROYLACYLTRAN-RXN (EC 2.3.1.-, 2.3.1.241), encoded by lhk:LHK_00581 or lhk:LHK_00580.
- kdo2-lipid a + ACP ⇌ Lauroyl-KDO2-lipid IV(A) + Myristoyl-ACP in the cytosol. Endotoxin Synthesis (myristoyl transferase) (EC 2.3.1.-), encoded by btrh:F543_17070.
- UDP-N-acetylglucosamine + H+ + HMA ⇌ UDP-3-O-(beta-hydroxymyristoyl)-N-acetylglucosamine + ACP in the cytosol. (R)-3-Hydroxytetradecanoly-[Acyl-Carrier-Protein]:Udp-N-Acetyl-Glucosamine 3-O-(3-Hydroxytetradecanoyl)Transferase (EC 2.3.1.129), encoded by pamn:JCM7685_2122 or lhk:LHK_02279.
- UDP-3-O-(beta-hydroxymyristoyl)-N-acetylglucosamine + H2O ⇌ Acetate + UDP-3-O-(beta-hydroxymyristoyl)-D-glucosamine in the cytosol. LpxC deacetylase (EC 3.5.1.108), encoded by lhk:LHK_03049 or bhp:BHAMNSH16_10135.
- UDP-2,3-bis(3-hydroxytetradecanoyl)glucosamine + ACP ⇌ UDP-3-O-(beta-hydroxymyristoyl)-D-glucosamine + HMA in the cytosol. (3R)-3-Hydroxymyristoyl-[Acyl-Carrier Protein]:Udp-3-O-[(3R)-3-Hydroxymyristoyl]-Alpha-D-Glucosamine N-Acetyltransferase (EC 2.3.1.191), encoded by lhk:LHK_02281.
- H2O + Phosphoenolpyruvate + D-Arabinose5-phosphate → Phosphate + 3-Deoxy-D-manno-octulosonate8-phosphate in the cytosol. 2-Dehydro-3-deoxy-D-octonate-8-phosphate (EC 2.5.1.55, 4.1.2.16), encoded by lhk:LHK_00546.
- 3-Deoxy-D-manno-octulosonate8-phosphate + H2O → KDO + Phosphate in the cytosol. 3-Deoxy-Manno-Octulosonate-8-Phosphatase (EC 3.1.3.45), encoded by lhk:LHK_02021.
- CTP + KDO → CMP-KDO + PPi + H+ in the cytosol. CTP:3-deoxy-D-manno-octulosonate cytidylyltransferase (EC 2.7.7.38), encoded by lhk:LHK_01104 or lyj:FKV23_08795.

Genes: lhk:LHK_03049, bhp:BHAMNSH16_10135, rsb:RS694_17780, btrh:F543_17070, paeu:BN889_03330, nco:AAW31_10885, lhk:LHK_01102, pamn:JCM7685_2122, lhk:LHK_02279, lhk:LHK_02281, lhk:LHK_00581, lhk:LHK_00580, hhl:Halha_2401, hor:Hore_18890, lhk:LHK_00015, lhk:LHK_02021, lhk:LHK_00749, dak:DaAHT2_1101, lhk:LHK_02278, bacc:BRDCF_p905, lhk:LHK_03022, rsb:RS694_17765, lhk:LHK_01229, lhk:LHK_01104, lyj:FKV23_08795, lhk:LHK_03251, lhk:LHK_00874, lhk:LHK_00546, lhk:LHK_00875, rsb:RS694_17775